sc_annotated_hierarchical (weilandtd/flux-transfomer): Cell Envelope Biosynthesis
Organism: an organism or community that the file does not name
3 reactions.
The model file names no subsystems; reactions are grouped by the subsystem or pathway that their identifiers have in BiGG, VMH, KEGG or MetaCyc, so a group may be only a fragment of its pathway.

1. UTP-glucose-1-phosphate uridylyltransferase (irreversible) (GALUi_c), EC 2.7.7.64, 2.7.7.9
   D-glucose 1-phosphate + H+ + UTP -> diphosphate + UDP-D-glucose  (cytosol)

2. Glutamine-fructose-6-phosphate transaminase (GF6PTA_c), EC 2.6.1.16
   D-fructose 6-phosphate + L-glutamine -> alpha-D-glucosamine 6-phosphate + L-glutamate  (cytosol)

3. Myo-inositol 1-phosphatase (MI1PP_c), EC 3.1.3.25
   H2O + 1D-myo-inositol 1-phosphate -> myo-inositol + phosphate  (cytosol)